pso_input (HerbertYao/algal-pcFBA): Reactions with no subsystem (part 25 of 32)
Organism: Chlamydomonas reinhardtii
10918 reactions and 379 genes.

reaction | equation | compartment | EC | gene rule | PMID
enzymeForm_PE1801845Z9Z12Z15Zt_rev_cplx_x(1394) | 0.52909 cplx_x(1394) → enzyme_PE1801845Z9Z12Z15Zt_rev | several | - | - | -
enzymeForm_PE18111Z1819Zt_cplx_x(1394) | 0.52909 cplx_x(1394) → enzyme_PE18111Z1819Zt | several | - | - | -
enzymeForm_PE18111Z1819Zt_rev_cplx_x(1394) | 0.52909 cplx_x(1394) → enzyme_PE18111Z1819Zt_rev | several | - | - | -
enzymeForm_PE18111Z1829Z12Zt_cplx_x(1394) | 0.52909 cplx_x(1394) → enzyme_PE18111Z1829Z12Zt | several | - | - | -
enzymeForm_PE18111Z1829Z12Zt_rev_cplx_x(1394) | 0.52909 cplx_x(1394) → enzyme_PE18111Z1829Z12Zt_rev | several | - | - | -
enzymeForm_PE18111Z1835Z9Z12Zt_cplx_x(1394) | 0.52909 cplx_x(1394) → enzyme_PE18111Z1835Z9Z12Zt | several | - | - | -
enzymeForm_PE18111Z1835Z9Z12Zt_rev_cplx_x(1394) | 0.52909 cplx_x(1394) → enzyme_PE18111Z1835Z9Z12Zt_rev | several | - | - | -
enzymeForm_PE18111Z1845Z9Z12Z15Zt_cplx_x(1394) | 0.52909 cplx_x(1394) → enzyme_PE18111Z1845Z9Z12Z15Zt | several | - | - | -
enzymeForm_PE18111Z1845Z9Z12Z15Zt_rev_cplx_x(1394) | 0.52909 cplx_x(1394) → enzyme_PE18111Z1845Z9Z12Z15Zt_rev | several | - | - | -
enzymeForm_PE1819Z1819Zt_cplx_x(1394) | 0.52909 cplx_x(1394) → enzyme_PE1819Z1819Zt | several | - | - | -
enzymeForm_PE1819Z1819Zt_rev_cplx_x(1394) | 0.52909 cplx_x(1394) → enzyme_PE1819Z1819Zt_rev | several | - | - | -
enzymeForm_PE1819Z1829Z12Zt_cplx_x(1394) | 0.52909 cplx_x(1394) → enzyme_PE1819Z1829Z12Zt | several | - | - | -
enzymeForm_PE1819Z1829Z12Zt_rev_cplx_x(1394) | 0.52909 cplx_x(1394) → enzyme_PE1819Z1829Z12Zt_rev | several | - | - | -
enzymeForm_PE1819Z1835Z9Z12Zt_cplx_x(1394) | 0.52909 cplx_x(1394) → enzyme_PE1819Z1835Z9Z12Zt | several | - | - | -
enzymeForm_PE1819Z1835Z9Z12Zt_rev_cplx_x(1394) | 0.52909 cplx_x(1394) → enzyme_PE1819Z1835Z9Z12Zt_rev | several | - | - | -
enzymeForm_PE1819Z1845Z9Z12Z15Zt_cplx_x(1394) | 0.52909 cplx_x(1394) → enzyme_PE1819Z1845Z9Z12Z15Zt | several | - | - | -
enzymeForm_PE1819Z1845Z9Z12Z15Zt_rev_cplx_x(1394) | 0.52909 cplx_x(1394) → enzyme_PE1819Z1845Z9Z12Z15Zt_rev | several | - | - | -
enzymeForm_PE1829Z12Z1835Z9Z12Zt_cplx_x(1394) | 0.52909 cplx_x(1394) → enzyme_PE1829Z12Z1835Z9Z12Zt | several | - | - | -
enzymeForm_PE1829Z12Z1835Z9Z12Zt_rev_cplx_x(1394) | 0.52909 cplx_x(1394) → enzyme_PE1829Z12Z1835Z9Z12Zt_rev | several | - | - | -
enzymeForm_PG18111Z160t_cplx_x(1394) | 0.52909 cplx_x(1394) → enzyme_PG18111Z160t | several | - | - | -
enzymeForm_PG18111Z160t_rev_cplx_x(1394) | 0.52909 cplx_x(1394) → enzyme_PG18111Z160t_rev | several | - | - | -
enzymeForm_PG1819Z160t_cplx_x(1394) | 0.52909 cplx_x(1394) → enzyme_PG1819Z160t | several | - | - | -
enzymeForm_PG1819Z160t_rev_cplx_x(1394) | 0.52909 cplx_x(1394) → enzyme_PG1819Z160t_rev | several | - | - | -
enzymeForm_PGP18111Z160t_cplx_x(1394) | 0.52909 cplx_x(1394) → enzyme_PGP18111Z160t | several | - | - | -
enzymeForm_PGP18111Z160t_rev_cplx_x(1394) | 0.52909 cplx_x(1394) → enzyme_PGP18111Z160t_rev | several | - | - | -
enzymeForm_PGP1819Z160t_cplx_x(1394) | 0.52909 cplx_x(1394) → enzyme_PGP1819Z160t | several | - | - | -
enzymeForm_PGP1819Z160t_rev_cplx_x(1394) | 0.52909 cplx_x(1394) → enzyme_PGP1819Z160t_rev | several | - | - | -
cplxForm_x(1395) | protein_Cre12.g536050.t1.2 → cplx_x(1395) | several | - | - | -
enzymeForm_PAIL18111Z160t_cplx_x(1395) | 0.480024 cplx_x(1395) → enzyme_PAIL18111Z160t | several | - | - | -
enzymeForm_PAIL18111Z160t_rev_cplx_x(1395) | 0.480024 cplx_x(1395) → enzyme_PAIL18111Z160t_rev | several | - | - | -
enzymeForm_PAIL1819Z160t_cplx_x(1395) | 0.480024 cplx_x(1395) → enzyme_PAIL1819Z160t | several | - | - | -
enzymeForm_PAIL1819Z160t_rev_cplx_x(1395) | 0.480024 cplx_x(1395) → enzyme_PAIL1819Z160t_rev | several | - | - | -
enzymeForm_PE1801819Zt_cplx_x(1395) | 0.480024 cplx_x(1395) → enzyme_PE1801819Zt | several | - | - | -
enzymeForm_PE1801819Zt_rev_cplx_x(1395) | 0.480024 cplx_x(1395) → enzyme_PE1801819Zt_rev | several | - | - | -
enzymeForm_PE1801829Z12Zt_cplx_x(1395) | 0.480024 cplx_x(1395) → enzyme_PE1801829Z12Zt | several | - | - | -
enzymeForm_PE1801829Z12Zt_rev_cplx_x(1395) | 0.480024 cplx_x(1395) → enzyme_PE1801829Z12Zt_rev | several | - | - | -
enzymeForm_PE1801835Z9Z12Zt_cplx_x(1395) | 0.480024 cplx_x(1395) → enzyme_PE1801835Z9Z12Zt | several | - | - | -
enzymeForm_PE1801835Z9Z12Zt_rev_cplx_x(1395) | 0.480024 cplx_x(1395) → enzyme_PE1801835Z9Z12Zt_rev | several | - | - | -
enzymeForm_PE1801845Z9Z12Z15Zt_cplx_x(1395) | 0.480024 cplx_x(1395) → enzyme_PE1801845Z9Z12Z15Zt | several | - | - | -
enzymeForm_PE1801845Z9Z12Z15Zt_rev_cplx_x(1395) | 0.480024 cplx_x(1395) → enzyme_PE1801845Z9Z12Z15Zt_rev | several | - | - | -
enzymeForm_PE18111Z1819Zt_cplx_x(1395) | 0.480024 cplx_x(1395) → enzyme_PE18111Z1819Zt | several | - | - | -
enzymeForm_PE18111Z1819Zt_rev_cplx_x(1395) | 0.480024 cplx_x(1395) → enzyme_PE18111Z1819Zt_rev | several | - | - | -
enzymeForm_PE18111Z1829Z12Zt_cplx_x(1395) | 0.480024 cplx_x(1395) → enzyme_PE18111Z1829Z12Zt | several | - | - | -
enzymeForm_PE18111Z1829Z12Zt_rev_cplx_x(1395) | 0.480024 cplx_x(1395) → enzyme_PE18111Z1829Z12Zt_rev | several | - | - | -
enzymeForm_PE18111Z1835Z9Z12Zt_cplx_x(1395) | 0.480024 cplx_x(1395) → enzyme_PE18111Z1835Z9Z12Zt | several | - | - | -
enzymeForm_PE18111Z1835Z9Z12Zt_rev_cplx_x(1395) | 0.480024 cplx_x(1395) → enzyme_PE18111Z1835Z9Z12Zt_rev | several | - | - | -
enzymeForm_PE18111Z1845Z9Z12Z15Zt_cplx_x(1395) | 0.480024 cplx_x(1395) → enzyme_PE18111Z1845Z9Z12Z15Zt | several | - | - | -
enzymeForm_PE18111Z1845Z9Z12Z15Zt_rev_cplx_x(1395) | 0.480024 cplx_x(1395) → enzyme_PE18111Z1845Z9Z12Z15Zt_rev | several | - | - | -
enzymeForm_PE1819Z1819Zt_cplx_x(1395) | 0.480024 cplx_x(1395) → enzyme_PE1819Z1819Zt | several | - | - | -
enzymeForm_PE1819Z1819Zt_rev_cplx_x(1395) | 0.480024 cplx_x(1395) → enzyme_PE1819Z1819Zt_rev | several | - | - | -
enzymeForm_PE1819Z1829Z12Zt_cplx_x(1395) | 0.480024 cplx_x(1395) → enzyme_PE1819Z1829Z12Zt | several | - | - | -
enzymeForm_PE1819Z1829Z12Zt_rev_cplx_x(1395) | 0.480024 cplx_x(1395) → enzyme_PE1819Z1829Z12Zt_rev | several | - | - | -
enzymeForm_PE1819Z1835Z9Z12Zt_cplx_x(1395) | 0.480024 cplx_x(1395) → enzyme_PE1819Z1835Z9Z12Zt | several | - | - | -
enzymeForm_PE1819Z1835Z9Z12Zt_rev_cplx_x(1395) | 0.480024 cplx_x(1395) → enzyme_PE1819Z1835Z9Z12Zt_rev | several | - | - | -
enzymeForm_PE1819Z1845Z9Z12Z15Zt_cplx_x(1395) | 0.480024 cplx_x(1395) → enzyme_PE1819Z1845Z9Z12Z15Zt | several | - | - | -
enzymeForm_PE1819Z1845Z9Z12Z15Zt_rev_cplx_x(1395) | 0.480024 cplx_x(1395) → enzyme_PE1819Z1845Z9Z12Z15Zt_rev | several | - | - | -
enzymeForm_PE1829Z12Z1835Z9Z12Zt_cplx_x(1395) | 0.480024 cplx_x(1395) → enzyme_PE1829Z12Z1835Z9Z12Zt | several | - | - | -
enzymeForm_PE1829Z12Z1835Z9Z12Zt_rev_cplx_x(1395) | 0.480024 cplx_x(1395) → enzyme_PE1829Z12Z1835Z9Z12Zt_rev | several | - | - | -
enzymeForm_PG18111Z160t_cplx_x(1395) | 0.480024 cplx_x(1395) → enzyme_PG18111Z160t | several | - | - | -
enzymeForm_PG18111Z160t_rev_cplx_x(1395) | 0.480024 cplx_x(1395) → enzyme_PG18111Z160t_rev | several | - | - | -
enzymeForm_PG1819Z160t_cplx_x(1395) | 0.480024 cplx_x(1395) → enzyme_PG1819Z160t | several | - | - | -
enzymeForm_PG1819Z160t_rev_cplx_x(1395) | 0.480024 cplx_x(1395) → enzyme_PG1819Z160t_rev | several | - | - | -
enzymeForm_PGP18111Z160t_cplx_x(1395) | 0.480024 cplx_x(1395) → enzyme_PGP18111Z160t | several | - | - | -
enzymeForm_PGP18111Z160t_rev_cplx_x(1395) | 0.480024 cplx_x(1395) → enzyme_PGP18111Z160t_rev | several | - | - | -
enzymeForm_PGP1819Z160t_cplx_x(1395) | 0.480024 cplx_x(1395) → enzyme_PGP1819Z160t | several | - | - | -
enzymeForm_PGP1819Z160t_rev_cplx_x(1395) | 0.480024 cplx_x(1395) → enzyme_PGP1819Z160t_rev | several | - | - | -
cplxForm_x(1396) | protein_Cre16.g656500.t1.1 → cplx_x(1396) | several | - | - | -
enzymeForm_PAIL18111Z160t_cplx_x(1396) | 1.02472 cplx_x(1396) → enzyme_PAIL18111Z160t | several | - | - | -
enzymeForm_PAIL18111Z160t_rev_cplx_x(1396) | 1.02472 cplx_x(1396) → enzyme_PAIL18111Z160t_rev | several | - | - | -
enzymeForm_PAIL1819Z160t_cplx_x(1396) | 1.02472 cplx_x(1396) → enzyme_PAIL1819Z160t | several | - | - | -
enzymeForm_PAIL1819Z160t_rev_cplx_x(1396) | 1.02472 cplx_x(1396) → enzyme_PAIL1819Z160t_rev | several | - | - | -
enzymeForm_PE1801819Zt_cplx_x(1396) | 1.02472 cplx_x(1396) → enzyme_PE1801819Zt | several | - | - | -
enzymeForm_PE1801819Zt_rev_cplx_x(1396) | 1.02472 cplx_x(1396) → enzyme_PE1801819Zt_rev | several | - | - | -
enzymeForm_PE1801829Z12Zt_cplx_x(1396) | 1.02472 cplx_x(1396) → enzyme_PE1801829Z12Zt | several | - | - | -
enzymeForm_PE1801829Z12Zt_rev_cplx_x(1396) | 1.02472 cplx_x(1396) → enzyme_PE1801829Z12Zt_rev | several | - | - | -
enzymeForm_PE1801835Z9Z12Zt_cplx_x(1396) | 1.02472 cplx_x(1396) → enzyme_PE1801835Z9Z12Zt | several | - | - | -
enzymeForm_PE1801835Z9Z12Zt_rev_cplx_x(1396) | 1.02472 cplx_x(1396) → enzyme_PE1801835Z9Z12Zt_rev | several | - | - | -
enzymeForm_PE1801845Z9Z12Z15Zt_cplx_x(1396) | 1.02472 cplx_x(1396) → enzyme_PE1801845Z9Z12Z15Zt | several | - | - | -
enzymeForm_PE1801845Z9Z12Z15Zt_rev_cplx_x(1396) | 1.02472 cplx_x(1396) → enzyme_PE1801845Z9Z12Z15Zt_rev | several | - | - | -
enzymeForm_PE18111Z1819Zt_cplx_x(1396) | 1.02472 cplx_x(1396) → enzyme_PE18111Z1819Zt | several | - | - | -
enzymeForm_PE18111Z1819Zt_rev_cplx_x(1396) | 1.02472 cplx_x(1396) → enzyme_PE18111Z1819Zt_rev | several | - | - | -
enzymeForm_PE18111Z1829Z12Zt_cplx_x(1396) | 1.02472 cplx_x(1396) → enzyme_PE18111Z1829Z12Zt | several | - | - | -
enzymeForm_PE18111Z1829Z12Zt_rev_cplx_x(1396) | 1.02472 cplx_x(1396) → enzyme_PE18111Z1829Z12Zt_rev | several | - | - | -
enzymeForm_PE18111Z1835Z9Z12Zt_cplx_x(1396) | 1.02472 cplx_x(1396) → enzyme_PE18111Z1835Z9Z12Zt | several | - | - | -
enzymeForm_PE18111Z1835Z9Z12Zt_rev_cplx_x(1396) | 1.02472 cplx_x(1396) → enzyme_PE18111Z1835Z9Z12Zt_rev | several | - | - | -
enzymeForm_PE18111Z1845Z9Z12Z15Zt_cplx_x(1396) | 1.02472 cplx_x(1396) → enzyme_PE18111Z1845Z9Z12Z15Zt | several | - | - | -
enzymeForm_PE18111Z1845Z9Z12Z15Zt_rev_cplx_x(1396) | 1.02472 cplx_x(1396) → enzyme_PE18111Z1845Z9Z12Z15Zt_rev | several | - | - | -
enzymeForm_PE1819Z1819Zt_cplx_x(1396) | 1.02472 cplx_x(1396) → enzyme_PE1819Z1819Zt | several | - | - | -
enzymeForm_PE1819Z1819Zt_rev_cplx_x(1396) | 1.02472 cplx_x(1396) → enzyme_PE1819Z1819Zt_rev | several | - | - | -
enzymeForm_PE1819Z1829Z12Zt_cplx_x(1396) | 1.02472 cplx_x(1396) → enzyme_PE1819Z1829Z12Zt | several | - | - | -
enzymeForm_PE1819Z1829Z12Zt_rev_cplx_x(1396) | 1.02472 cplx_x(1396) → enzyme_PE1819Z1829Z12Zt_rev | several | - | - | -
enzymeForm_PE1819Z1835Z9Z12Zt_cplx_x(1396) | 1.02472 cplx_x(1396) → enzyme_PE1819Z1835Z9Z12Zt | several | - | - | -
enzymeForm_PE1819Z1835Z9Z12Zt_rev_cplx_x(1396) | 1.02472 cplx_x(1396) → enzyme_PE1819Z1835Z9Z12Zt_rev | several | - | - | -
enzymeForm_PE1819Z1845Z9Z12Z15Zt_cplx_x(1396) | 1.02472 cplx_x(1396) → enzyme_PE1819Z1845Z9Z12Z15Zt | several | - | - | -
enzymeForm_PE1819Z1845Z9Z12Z15Zt_rev_cplx_x(1396) | 1.02472 cplx_x(1396) → enzyme_PE1819Z1845Z9Z12Z15Zt_rev | several | - | - | -
enzymeForm_PE1829Z12Z1835Z9Z12Zt_cplx_x(1396) | 1.02472 cplx_x(1396) → enzyme_PE1829Z12Z1835Z9Z12Zt | several | - | - | -
enzymeForm_PE1829Z12Z1835Z9Z12Zt_rev_cplx_x(1396) | 1.02472 cplx_x(1396) → enzyme_PE1829Z12Z1835Z9Z12Zt_rev | several | - | - | -
enzymeForm_PG18111Z160t_cplx_x(1396) | 1.02472 cplx_x(1396) → enzyme_PG18111Z160t | several | - | - | -
enzymeForm_PG18111Z160t_rev_cplx_x(1396) | 1.02472 cplx_x(1396) → enzyme_PG18111Z160t_rev | several | - | - | -
enzymeForm_PG1819Z160t_cplx_x(1396) | 1.02472 cplx_x(1396) → enzyme_PG1819Z160t | several | - | - | -
enzymeForm_PG1819Z160t_rev_cplx_x(1396) | 1.02472 cplx_x(1396) → enzyme_PG1819Z160t_rev | several | - | - | -
enzymeForm_PGP18111Z160t_cplx_x(1396) | 1.02472 cplx_x(1396) → enzyme_PGP18111Z160t | several | - | - | -
enzymeForm_PGP18111Z160t_rev_cplx_x(1396) | 1.02472 cplx_x(1396) → enzyme_PGP18111Z160t_rev | several | - | - | -
enzymeForm_PGP1819Z160t_cplx_x(1396) | 1.02472 cplx_x(1396) → enzyme_PGP1819Z160t | several | - | - | -
enzymeForm_PGP1819Z160t_rev_cplx_x(1396) | 1.02472 cplx_x(1396) → enzyme_PGP1819Z160t_rev | several | - | - | -
cplxForm_x(1397) | protein_Cre16.g656500.t2.1 → cplx_x(1397) | several | - | - | -
enzymeForm_PAIL18111Z160t_cplx_x(1397) | 0.580216 cplx_x(1397) → enzyme_PAIL18111Z160t | several | - | - | -
enzymeForm_PAIL18111Z160t_rev_cplx_x(1397) | 0.580216 cplx_x(1397) → enzyme_PAIL18111Z160t_rev | several | - | - | -
enzymeForm_PAIL1819Z160t_cplx_x(1397) | 0.580216 cplx_x(1397) → enzyme_PAIL1819Z160t | several | - | - | -
enzymeForm_PAIL1819Z160t_rev_cplx_x(1397) | 0.580216 cplx_x(1397) → enzyme_PAIL1819Z160t_rev | several | - | - | -
enzymeForm_PE1801819Zt_cplx_x(1397) | 0.580216 cplx_x(1397) → enzyme_PE1801819Zt | several | - | - | -
enzymeForm_PE1801819Zt_rev_cplx_x(1397) | 0.580216 cplx_x(1397) → enzyme_PE1801819Zt_rev | several | - | - | -
enzymeForm_PE1801829Z12Zt_cplx_x(1397) | 0.580216 cplx_x(1397) → enzyme_PE1801829Z12Zt | several | - | - | -
enzymeForm_PE1801829Z12Zt_rev_cplx_x(1397) | 0.580216 cplx_x(1397) → enzyme_PE1801829Z12Zt_rev | several | - | - | -
enzymeForm_PE1801835Z9Z12Zt_cplx_x(1397) | 0.580216 cplx_x(1397) → enzyme_PE1801835Z9Z12Zt | several | - | - | -
enzymeForm_PE1801835Z9Z12Zt_rev_cplx_x(1397) | 0.580216 cplx_x(1397) → enzyme_PE1801835Z9Z12Zt_rev | several | - | - | -
enzymeForm_PE1801845Z9Z12Z15Zt_cplx_x(1397) | 0.580216 cplx_x(1397) → enzyme_PE1801845Z9Z12Z15Zt | several | - | - | -
enzymeForm_PE1801845Z9Z12Z15Zt_rev_cplx_x(1397) | 0.580216 cplx_x(1397) → enzyme_PE1801845Z9Z12Z15Zt_rev | several | - | - | -
enzymeForm_PE18111Z1819Zt_cplx_x(1397) | 0.580216 cplx_x(1397) → enzyme_PE18111Z1819Zt | several | - | - | -
enzymeForm_PE18111Z1819Zt_rev_cplx_x(1397) | 0.580216 cplx_x(1397) → enzyme_PE18111Z1819Zt_rev | several | - | - | -
enzymeForm_PE18111Z1829Z12Zt_cplx_x(1397) | 0.580216 cplx_x(1397) → enzyme_PE18111Z1829Z12Zt | several | - | - | -
enzymeForm_PE18111Z1829Z12Zt_rev_cplx_x(1397) | 0.580216 cplx_x(1397) → enzyme_PE18111Z1829Z12Zt_rev | several | - | - | -
enzymeForm_PE18111Z1835Z9Z12Zt_cplx_x(1397) | 0.580216 cplx_x(1397) → enzyme_PE18111Z1835Z9Z12Zt | several | - | - | -
enzymeForm_PE18111Z1835Z9Z12Zt_rev_cplx_x(1397) | 0.580216 cplx_x(1397) → enzyme_PE18111Z1835Z9Z12Zt_rev | several | - | - | -
enzymeForm_PE18111Z1845Z9Z12Z15Zt_cplx_x(1397) | 0.580216 cplx_x(1397) → enzyme_PE18111Z1845Z9Z12Z15Zt | several | - | - | -
enzymeForm_PE18111Z1845Z9Z12Z15Zt_rev_cplx_x(1397) | 0.580216 cplx_x(1397) → enzyme_PE18111Z1845Z9Z12Z15Zt_rev | several | - | - | -
enzymeForm_PE1819Z1819Zt_cplx_x(1397) | 0.580216 cplx_x(1397) → enzyme_PE1819Z1819Zt | several | - | - | -
enzymeForm_PE1819Z1819Zt_rev_cplx_x(1397) | 0.580216 cplx_x(1397) → enzyme_PE1819Z1819Zt_rev | several | - | - | -
enzymeForm_PE1819Z1829Z12Zt_cplx_x(1397) | 0.580216 cplx_x(1397) → enzyme_PE1819Z1829Z12Zt | several | - | - | -
enzymeForm_PE1819Z1829Z12Zt_rev_cplx_x(1397) | 0.580216 cplx_x(1397) → enzyme_PE1819Z1829Z12Zt_rev | several | - | - | -
enzymeForm_PE1819Z1835Z9Z12Zt_cplx_x(1397) | 0.580216 cplx_x(1397) → enzyme_PE1819Z1835Z9Z12Zt | several | - | - | -
enzymeForm_PE1819Z1835Z9Z12Zt_rev_cplx_x(1397) | 0.580216 cplx_x(1397) → enzyme_PE1819Z1835Z9Z12Zt_rev | several | - | - | -
enzymeForm_PE1819Z1845Z9Z12Z15Zt_cplx_x(1397) | 0.580216 cplx_x(1397) → enzyme_PE1819Z1845Z9Z12Z15Zt | several | - | - | -
enzymeForm_PE1819Z1845Z9Z12Z15Zt_rev_cplx_x(1397) | 0.580216 cplx_x(1397) → enzyme_PE1819Z1845Z9Z12Z15Zt_rev | several | - | - | -
enzymeForm_PE1829Z12Z1835Z9Z12Zt_cplx_x(1397) | 0.580216 cplx_x(1397) → enzyme_PE1829Z12Z1835Z9Z12Zt | several | - | - | -
enzymeForm_PE1829Z12Z1835Z9Z12Zt_rev_cplx_x(1397) | 0.580216 cplx_x(1397) → enzyme_PE1829Z12Z1835Z9Z12Zt_rev | several | - | - | -
enzymeForm_PG18111Z160t_cplx_x(1397) | 0.580216 cplx_x(1397) → enzyme_PG18111Z160t | several | - | - | -
enzymeForm_PG18111Z160t_rev_cplx_x(1397) | 0.580216 cplx_x(1397) → enzyme_PG18111Z160t_rev | several | - | - | -
enzymeForm_PG1819Z160t_cplx_x(1397) | 0.580216 cplx_x(1397) → enzyme_PG1819Z160t | several | - | - | -
enzymeForm_PG1819Z160t_rev_cplx_x(1397) | 0.580216 cplx_x(1397) → enzyme_PG1819Z160t_rev | several | - | - | -
enzymeForm_PGP18111Z160t_cplx_x(1397) | 0.580216 cplx_x(1397) → enzyme_PGP18111Z160t | several | - | - | -
enzymeForm_PGP18111Z160t_rev_cplx_x(1397) | 0.580216 cplx_x(1397) → enzyme_PGP18111Z160t_rev | several | - | - | -
enzymeForm_PGP1819Z160t_cplx_x(1397) | 0.580216 cplx_x(1397) → enzyme_PGP1819Z160t | several | - | - | -
enzymeForm_PGP1819Z160t_rev_cplx_x(1397) | 0.580216 cplx_x(1397) → enzyme_PGP1819Z160t_rev | several | - | - | -
cplxForm_x(1398) | protein_Cre03.g168550.t1.1 → cplx_x(1398) | several | - | - | -
enzymeForm_ASNtx_cplx_x(1398) | 1.26692 cplx_x(1398) → enzyme_ASNtx | several | - | - | -
enzymeForm_ASNtx_rev_cplx_x(1398) | 1.26692 cplx_x(1398) → enzyme_ASNtx_rev | several | - | - | -
cplxForm_x(1399) | protein_Cre15.g637761.t1.2 → cplx_x(1399) | several | - | - | -
enzymeForm_FA160COAabcp_cplx_x(1399) | 1.02472 cplx_x(1399) → enzyme_FA160COAabcp | several | - | - | -
enzymeForm_FA160COAabcp_rev_cplx_x(1399) | 1.02472 cplx_x(1399) → enzyme_FA160COAabcp_rev | several | - | - | -
cplxForm_x(1400) | protein_Cre15.g637761.t2.1 → cplx_x(1400) | several | - | - | -
enzymeForm_FA160COAabcp_cplx_x(1400) | 1.02472 cplx_x(1400) → enzyme_FA160COAabcp | several | - | - | -
enzymeForm_FA160COAabcp_rev_cplx_x(1400) | 1.02472 cplx_x(1400) → enzyme_FA160COAabcp_rev | several | - | - | -
cplxForm_x(1401) | protein_Cre15.g637761.t3.1 → cplx_x(1401) | several | - | - | -
enzymeForm_FA160COAabcp_cplx_x(1401) | 0.854415 cplx_x(1401) → enzyme_FA160COAabcp | several | - | - | -
enzymeForm_FA160COAabcp_rev_cplx_x(1401) | 0.854415 cplx_x(1401) → enzyme_FA160COAabcp_rev | several | - | - | -
cplxForm_x(1402) | protein_Cre18.g748947.t1.1 → cplx_x(1402) | several | - | - | -
enzymeForm_UDPGALtg_cplx_x(1402) | 1.5555 cplx_x(1402) → enzyme_UDPGALtg | several | - | - | -
enzymeForm_UDPGALtg_rev_cplx_x(1402) | 1.5555 cplx_x(1402) → enzyme_UDPGALtg_rev | several | - | - | -
cplxForm_x(1403) | protein_Cre16.g690319.t1.1 → cplx_x(1403) | several | - | - | -
enzymeForm_ADNtm_cplx_x(1403) | 1.19348 cplx_x(1403) → enzyme_ADNtm | several | - | - | -
enzymeForm_ADNtm_rev_cplx_x(1403) | 1.19348 cplx_x(1403) → enzyme_ADNtm_rev | several | - | - | -
cplxForm_x(1404) | protein_Cre16.g672650.t1.2 → cplx_x(1404) | several | - | - | -
enzymeForm_AKGCITtm_cplx_x(1404) | 1.8553 cplx_x(1404) → enzyme_AKGCITtm | several | - | - | -
enzymeForm_AKGCITtm_rev_cplx_x(1404) | 1.8553 cplx_x(1404) → enzyme_AKGCITtm_rev | several | - | - | -
enzymeForm_AKGICITtm_cplx_x(1404) | 1.8553 cplx_x(1404) → enzyme_AKGICITtm | several | - | - | -
enzymeForm_AKGICITtm_rev_cplx_x(1404) | 1.8553 cplx_x(1404) → enzyme_AKGICITtm_rev | several | - | - | -
enzymeForm_CITICITtm_cplx_x(1404) | 1.8553 cplx_x(1404) → enzyme_CITICITtm | several | - | - | -
enzymeForm_CITICITtm_rev_cplx_x(1404) | 1.8553 cplx_x(1404) → enzyme_CITICITtm_rev | several | - | - | -
enzymeForm_MALAKGtm_cplx_x(1404) | 1.8553 cplx_x(1404) → enzyme_MALAKGtm | several | - | - | -
enzymeForm_MALAKGtm_rev_cplx_x(1404) | 1.8553 cplx_x(1404) → enzyme_MALAKGtm_rev | several | - | - | -
enzymeForm_MALCITtm_cplx_x(1404) | 1.8553 cplx_x(1404) → enzyme_MALCITtm | several | - | - | -
enzymeForm_MALCITtm_rev_cplx_x(1404) | 1.8553 cplx_x(1404) → enzyme_MALCITtm_rev | several | - | - | -
enzymeForm_MALICITtm_cplx_x(1404) | 1.8553 cplx_x(1404) → enzyme_MALICITtm | several | - | - | -
enzymeForm_MALICITtm_rev_cplx_x(1404) | 1.8553 cplx_x(1404) → enzyme_MALICITtm_rev | several | - | - | -
enzymeForm_MALOAAtm_cplx_x(1404) | 1.8553 cplx_x(1404) → enzyme_MALOAAtm | several | - | - | -
enzymeForm_MALOAAtm_rev_cplx_x(1404) | 1.8553 cplx_x(1404) → enzyme_MALOAAtm_rev | several | - | - | -
enzymeForm_OAAAKGtm_cplx_x(1404) | 1.8553 cplx_x(1404) → enzyme_OAAAKGtm | several | - | - | -
enzymeForm_OAAAKGtm_rev_cplx_x(1404) | 1.8553 cplx_x(1404) → enzyme_OAAAKGtm_rev | several | - | - | -
enzymeForm_OAACITtm_cplx_x(1404) | 1.8553 cplx_x(1404) → enzyme_OAACITtm | several | - | - | -
enzymeForm_OAACITtm_rev_cplx_x(1404) | 1.8553 cplx_x(1404) → enzyme_OAACITtm_rev | several | - | - | -
enzymeForm_OAAICITtm_cplx_x(1404) | 1.8553 cplx_x(1404) → enzyme_OAAICITtm | several | - | - | -
enzymeForm_OAAICITtm_rev_cplx_x(1404) | 1.8553 cplx_x(1404) → enzyme_OAAICITtm_rev | several | - | - | -
cplxForm_x(1405) | protein_Cre09.g389356.t1.1 → cplx_x(1405) | several | - | - | -
enzymeForm_ALLTNtm_cplx_x(1405) | 1.06042 cplx_x(1405) → enzyme_ALLTNtm | several | - | - | -
enzymeForm_ALLTNtm_rev_cplx_x(1405) | 1.06042 cplx_x(1405) → enzyme_ALLTNtm_rev | several | - | - | -
cplxForm_x(1406) | protein_Cre03.g200543.t1.1 → cplx_x(1406) | several | - | - | -
enzymeForm_DATPtm_cplx_x(1406) | 1.40379 cplx_x(1406) → enzyme_DATPtm | several | - | - | -
enzymeForm_DATPtm_rev_cplx_x(1406) | 1.40379 cplx_x(1406) → enzyme_DATPtm_rev | several | - | - | -
enzymeForm_DCTPtm_cplx_x(1406) | 1.40379 cplx_x(1406) → enzyme_DCTPtm | several | - | - | -
enzymeForm_DCTPtm_rev_cplx_x(1406) | 1.40379 cplx_x(1406) → enzyme_DCTPtm_rev | several | - | - | -
enzymeForm_DGTPtm_cplx_x(1406) | 1.40379 cplx_x(1406) → enzyme_DGTPtm | several | - | - | -
enzymeForm_DGTPtm_rev_cplx_x(1406) | 1.40379 cplx_x(1406) → enzyme_DGTPtm_rev | several | - | - | -
enzymeForm_DTTPtm_cplx_x(1406) | 1.40379 cplx_x(1406) → enzyme_DTTPtm | several | - | - | -
enzymeForm_DTTPtm_rev_cplx_x(1406) | 1.40379 cplx_x(1406) → enzyme_DTTPtm_rev | several | - | - | -
cplxForm_x(1407) | protein_Cre17.g747797.t1.1 → cplx_x(1407) | several | - | - | -
enzymeForm_ORNtm_cplx_x(1407) | 1.60041 cplx_x(1407) → enzyme_ORNtm | several | - | - | -
enzymeForm_ORNtm_rev_cplx_x(1407) | 1.60041 cplx_x(1407) → enzyme_ORNtm_rev | several | - | - | -
cplxForm_x(1408) | protein_Cre17.g747797.t2.1 → cplx_x(1408) | several | - | - | -
enzymeForm_ORNtm_cplx_x(1408) | 1.02472 cplx_x(1408) → enzyme_ORNtm | several | - | - | -
enzymeForm_ORNtm_rev_cplx_x(1408) | 1.02472 cplx_x(1408) → enzyme_ORNtm_rev | several | - | - | -
cplxForm_x(1409) | protein_Cre03.g172300.t1.2 → cplx_x(1409) | several | - | - | -
enzymeForm_PIcm_cplx_x(1409) | 1.54005 cplx_x(1409) → enzyme_PIcm | several | - | - | -
enzymeForm_PIcm_rev_cplx_x(1409) | 1.54005 cplx_x(1409) → enzyme_PIcm_rev | several | - | - | -
enzymeForm_PItn_cplx_x(1409) | 1.54005 cplx_x(1409) → enzyme_PItn | several | - | - | -
enzymeForm_PItn_rev_cplx_x(1409) | 1.54005 cplx_x(1409) → enzyme_PItn_rev | several | - | - | -
cplxForm_x(1412) | protein_Cre16.g676757.t1.1 → cplx_x(1412) | several | - | - | -
enzymeForm_PINA1tm_cplx_x(1412) | 0.574719 cplx_x(1412) → enzyme_PINA1tm | several | - | - | -
enzymeForm_PINA1tm_rev_cplx_x(1412) | 0.574719 cplx_x(1412) → enzyme_PINA1tm_rev | several | - | - | -
cplxForm_x(1413) | protein_Cre16.g676757.t2.1 → cplx_x(1413) | several | - | - | -
enzymeForm_PINA1tm_cplx_x(1413) | 1.02472 cplx_x(1413) → enzyme_PINA1tm | several | - | - | -
enzymeForm_PINA1tm_rev_cplx_x(1413) | 1.02472 cplx_x(1413) → enzyme_PINA1tm_rev | several | - | - | -
cplxForm_x(1410) | protein_Cre07.g325740.t1.1 → cplx_x(1410) | several | - | - | -
enzymeForm_PINA1tm_cplx_x(1410) | 0.961178 cplx_x(1410) → enzyme_PINA1tm | several | - | - | -
enzymeForm_PINA1tm_rev_cplx_x(1410) | 0.961178 cplx_x(1410) → enzyme_PINA1tm_rev | several | - | - | -
cplxForm_x(1411) | protein_Cre07.g325741.t1.1 → cplx_x(1411) | several | - | - | -
enzymeForm_PINA1tm_cplx_x(1411) | 0.962055 cplx_x(1411) → enzyme_PINA1tm | several | - | - | -
enzymeForm_PINA1tm_rev_cplx_x(1411) | 0.962055 cplx_x(1411) → enzyme_PINA1tm_rev | several | - | - | -
cplxForm_x(1414) | protein_Cre06.g273200.t1.1 → cplx_x(1414) | several | - | - | -
enzymeForm_PRONA1tm_cplx_x(1414) | 1.0513 cplx_x(1414) → enzyme_PRONA1tm | several | - | - | -
enzymeForm_PRONA1tm_rev_cplx_x(1414) | 1.0513 cplx_x(1414) → enzyme_PRONA1tm_rev | several | - | - | -
enzymeForm_PROtm_cplx_x(1414) | 1.0513 cplx_x(1414) → enzyme_PROtm | several | - | - | -
enzymeForm_PROtm_rev_cplx_x(1414) | 1.0513 cplx_x(1414) → enzyme_PROtm_rev | several | - | - | -
cplxForm_x(1415) | protein_Cre06.g260200.t1.2 → cplx_x(1415) | several | - | - | -
enzymeForm_SUCFUMtmr_cplx_x(1415) | 1.65798 cplx_x(1415) → enzyme_SUCFUMtmr | several | - | - | -
enzymeForm_SUCFUMtmr_rev_cplx_x(1415) | 1.65798 cplx_x(1415) → enzyme_SUCFUMtmr_rev | several | - | - | -
cplxForm_x(1416) | protein_Cre06.g307300.t1.1 → cplx_x(1416) | several | - | - | -
enzymeForm_ATP_3h_tm_cplx_x(1416) | 1.2632 cplx_x(1416) → enzyme_ATP_3h [tm] | several | - | - | -
enzymeForm_ATP_3h_tm_rev_cplx_x(1416) | 1.2632 cplx_x(1416) → enzyme_ATP_3h_tm_rev | several | - | - | -
cplxForm_x(1417) | protein_Cre09.g386650.t1.2 → cplx_x(1417) | several | - | - | -
enzymeForm_ATP_3h_tm_cplx_x(1417) | 1.67294 cplx_x(1417) → enzyme_ATP_3h [tm] | several | - | - | -
enzymeForm_ATP_3h_tm_rev_cplx_x(1417) | 1.67294 cplx_x(1417) → enzyme_ATP_3h_tm_rev | several | - | - | -
cplxForm_x(1418) | protein_Cre09.g386650.t2.1 → cplx_x(1418) | several | - | - | -
enzymeForm_ATP_3h_tm_cplx_x(1418) | 1.02472 cplx_x(1418) → enzyme_ATP_3h [tm] | several | - | - | -
enzymeForm_ATP_3h_tm_rev_cplx_x(1418) | 1.02472 cplx_x(1418) → enzyme_ATP_3h_tm_rev | several | - | - | -
cplxForm_x(1419) | protein_Cre09.g394800.t1.1 → cplx_x(1419) | several | - | - | -
enzymeForm_ATP_3h_tm_cplx_x(1419) | 1.25358 cplx_x(1419) → enzyme_ATP_3h [tm] | several | - | - | -
enzymeForm_ATP_3h_tm_rev_cplx_x(1419) | 1.25358 cplx_x(1419) → enzyme_ATP_3h_tm_rev | several | - | - | -
cplxForm_x(729)x(721) | protein_Cre10.g419050.t1.1 + protein_Cre17.g698000.t1.2 → cplx_x(729)x(721) | several | - | - | -
enzymeForm_NA1ATPasem_cplx_x(729)x(721) | 0.618795 cplx_x(729)x(721) → enzyme_NA1ATPasem | several | - | - | -
enzymeForm_NA1ATPasem_rev_cplx_x(729)x(721) | 0.618795 cplx_x(729)x(721) → enzyme_NA1ATPasem_rev | several | - | - | -
cplxForm_x(729)x(722) | protein_Cre10.g419050.t2.1 + protein_Cre17.g698000.t1.2 → cplx_x(729)x(722) | several | - | - | -
enzymeForm_NA1ATPasem_cplx_x(729)x(722) | 0.564859 cplx_x(729)x(722) → enzyme_NA1ATPasem | several | - | - | -
enzymeForm_NA1ATPasem_rev_cplx_x(729)x(722) | 0.564859 cplx_x(729)x(722) → enzyme_NA1ATPasem_rev | several | - | - | -
cplxForm_x(729)x(714) | protein_Cre02.g116750.t1.1 + protein_Cre17.g698000.t1.2 → cplx_x(729)x(714) | several | - | - | -
enzymeForm_NA1ATPasem_cplx_x(729)x(714) | 0.618795 cplx_x(729)x(714) → enzyme_NA1ATPasem | several | - | - | -
enzymeForm_NA1ATPasem_rev_cplx_x(729)x(714) | 0.618795 cplx_x(729)x(714) → enzyme_NA1ATPasem_rev | several | - | - | -
cplxForm_x(729)x(715) | protein_Cre02.g116750.t2.1 + protein_Cre17.g698000.t1.2 → cplx_x(729)x(715) | several | - | - | -
enzymeForm_NA1ATPasem_cplx_x(729)x(715) | 0.629804 cplx_x(729)x(715) → enzyme_NA1ATPasem | several | - | - | -
enzymeForm_NA1ATPasem_rev_cplx_x(729)x(715) | 0.629804 cplx_x(729)x(715) → enzyme_NA1ATPasem_rev | several | - | - | -
cplxForm_x(1335)x(1420) | protein_Cre06.g257000.t1.2 + protein_Cre14.g616900.t1.2 → cplx_x(1335)x(1420) | several | - | - | -
enzymeForm_TSULtm_cplx_x(1335)x(1420) | 0.868259 cplx_x(1335)x(1420) → enzyme_TSULtm | several | - | - | -
enzymeForm_TSULtm_rev_cplx_x(1335)x(1420) | 0.868259 cplx_x(1335)x(1420) → enzyme_TSULtm_rev | several | - | - | -
cplxForm_x(1421) | protein_Cre16.g673000.t1.2 → cplx_x(1421) | several | - | - | -
enzymeForm_UDPGtni_cplx_x(1421) | 1.03991 cplx_x(1421) → enzyme_UDPGtni | several | - | - | -
enzymeForm_UDPGtni_rev_cplx_x(1421) | 1.03991 cplx_x(1421) → enzyme_UDPGtni_rev | several | - | - | -
cplxForm_x(1422) | protein_Cre17.g710200.t1.1 → cplx_x(1422) | several | - | - | -
enzymeForm_TRP23OR_cplx_x(1422) | 1.02472 cplx_x(1422) → enzyme_TRP23OR | several | - | - | -
enzymeForm_TRP23OR_rev_cplx_x(1422) | 1.02472 cplx_x(1422) → enzyme_TRP23OR_rev | several | - | - | -
cplxForm_x(1423) | protein_Cre17.g710200.t2.1 → cplx_x(1423) | several | - | - | -
enzymeForm_TRP23OR_cplx_x(1423) | 1.18898 cplx_x(1423) → enzyme_TRP23OR | several | - | - | -
enzymeForm_TRP23OR_rev_cplx_x(1423) | 1.18898 cplx_x(1423) → enzyme_TRP23OR_rev | several | - | - | -
cplxForm_x(1424) | protein_Cre17.g713700.t1.1 → cplx_x(1424) | several | - | - | -
enzymeForm_TRP23OR_cplx_x(1424) | 1.00681 cplx_x(1424) → enzyme_TRP23OR | several | - | - | -
enzymeForm_TRP23OR_rev_cplx_x(1424) | 1.00681 cplx_x(1424) → enzyme_TRP23OR_rev | several | - | - | -
cplxForm_x(1425) | protein_Cre17.g700100.t1.1 → cplx_x(1425) | several | - | - | -
enzymeForm_34HPPYRI_cplx_x(1425) | 3.58567 cplx_x(1425) → enzyme_34HPPYRI | several | - | - | -
enzymeForm_34HPPYRI_rev_cplx_x(1425) | 3.58567 cplx_x(1425) → enzyme_34HPPYRI_rev | several | - | - | -
cplxForm_x(1426) | protein_Cre17.g732802.t1.1 → cplx_x(1426) | several | - | - | -
enzymeForm_FAA_cplx_x(1426) | 1.23542 cplx_x(1426) → enzyme_FAA | several | - | - | -
enzymeForm_FAA_rev_cplx_x(1426) | 1.23542 cplx_x(1426) → enzyme_FAA_rev | several | - | - | -
cplxForm_x(1427) | protein_Cre02.g091200.t1.1 → cplx_x(1427) | several | - | - | -
enzymeForm_HGDO_cplx_x(1427) | 1.15819 cplx_x(1427) → enzyme_HGDO | several | - | - | -
enzymeForm_HGDO_rev_cplx_x(1427) | 1.15819 cplx_x(1427) → enzyme_HGDO_rev | several | - | - | -
cplxForm_x(1428) | protein_Cre09.g398993.t1.1 → cplx_x(1428) | several | - | - | -
enzymeForm_HPPD_cplx_x(1428) | 1.29068 cplx_x(1428) → enzyme_HPPD | several | - | - | -
enzymeForm_HPPD_rev_cplx_x(1428) | 1.29068 cplx_x(1428) → enzyme_HPPD_rev | several | - | - | -
cplxForm_x(1429) | protein_Cre09.g399030.t1.1 → cplx_x(1429) | several | - | - | -
enzymeForm_HPPD_cplx_x(1429) | 1.29437 cplx_x(1429) → enzyme_HPPD | several | - | - | -
enzymeForm_HPPD_rev_cplx_x(1429) | 1.29437 cplx_x(1429) → enzyme_HPPD_rev | several | - | - | -
cplxForm_x(1430) | protein_Cre11.g467690.t1.1 → cplx_x(1430) | several | - | - | -
enzymeForm_MAAI_cplx_x(1430) | 1.70239 cplx_x(1430) → enzyme_MAAI | several | - | - | -
enzymeForm_MAAI_rev_cplx_x(1430) | 1.70239 cplx_x(1430) → enzyme_MAAI_rev | several | - | - | -
enzymeForm_MAAIn_cplx_x(1430) | 1.70239 cplx_x(1430) → enzyme_MAAIn | several | - | - | -
enzymeForm_MAAIn_rev_cplx_x(1430) | 1.70239 cplx_x(1430) → enzyme_MAAIn_rev | several | - | - | -
cplxForm_x(1431) | protein_Cre08.g360100.t1.2 → cplx_x(1431) | several | - | - | -
enzymeForm_ALPH_cplx_x(1431) | 1.16634 cplx_x(1431) → enzyme_ALPH | several | - | - | -
enzymeForm_ALPH_rev_cplx_x(1431) | 1.16634 cplx_x(1431) → enzyme_ALPH_rev | several | - | - | -
enzymeForm_ALPHm_cplx_x(1431) | 1.16634 cplx_x(1431) → enzyme_ALPHm | several | - | - | -
enzymeForm_ALPHm_rev_cplx_x(1431) | 1.16634 cplx_x(1431) → enzyme_ALPHm_rev | several | - | - | -
cplxForm_x(1432)x(1433) | protein_Cre01.g004500.t1.2 + protein_Cre06.g252650.t1.2 → cplx_x(1432)x(1433) | several | - | - | -
enzymeForm_IMDHT_cplx_x(1432)x(1433) | 0.903879 cplx_x(1432)x(1433) → enzyme_IMDHT | several | - | - | -
enzymeForm_IMDHT_rev_cplx_x(1432)x(1433) | 0.903879 cplx_x(1432)x(1433) → enzyme_IMDHT_rev | several | - | - | -
enzymeForm_IMDHT_3c2hmp_cplx_x(1432)x(1433) | 0.903879 cplx_x(1432)x(1433) → enzyme_IMDHT_3c2hmp | several | - | - | -
enzymeForm_IMDHT_3c2hmp_rev_cplx_x(1432)x(1433) | 0.903879 cplx_x(1432)x(1433) → enzyme_IMDHT_3c2hmp_rev | several | - | - | -
cplxForm_x(1435) | protein_Cre16.g651750.t1.2 → cplx_x(1435) | several | - | - | -
enzymeForm_ILETL_cplx_x(1435) | 0.605486 cplx_x(1435) → enzyme_ILETL | several | - | - | -
enzymeForm_ILETL_rev_cplx_x(1435) | 0.605486 cplx_x(1435) → enzyme_ILETL_rev | several | - | - | -
cplxForm_x(1434) | protein_Cre16.g651650.t1.1 → cplx_x(1434) | several | - | - | -
enzymeForm_ILETL_cplx_x(1434) | 2.00844 cplx_x(1434) → enzyme_ILETL | several | - | - | -
enzymeForm_ILETL_rev_cplx_x(1434) | 2.00844 cplx_x(1434) → enzyme_ILETL_rev | several | - | - | -
cplxForm_x(1436) | protein_Cre07.g325400.t1.2 → cplx_x(1436) | several | - | - | -
enzymeForm_IMDH_cplx_x(1436) | 1.39272 cplx_x(1436) → enzyme_IMDH | several | - | - | -
enzymeForm_IMDH_rev_cplx_x(1436) | 1.39272 cplx_x(1436) → enzyme_IMDH_rev | several | - | - | -
cplxForm_x(1133) | protein_Cre06.g258733.t1.1 → cplx_x(1133) | several | - | - | -
enzymeForm_IPMS_cplx_x(1133) | 0.925037 cplx_x(1133) → enzyme_IPMS | several | - | - | -
enzymeForm_IPMS_rev_cplx_x(1133) | 0.925037 cplx_x(1133) → enzyme_IPMS_rev | several | - | - | -
enzymeForm_R01213_h_chl_cplx_x(1133) | 0.925037 cplx_x(1133) → enzyme_R01213_h_chl | several | - | - | -
enzymeForm_R01213_h_chl_rev_cplx_x(1133) | 0.925037 cplx_x(1133) → enzyme_R01213_h_chl_rev | several | - | - | -
cplxForm_x(1134) | protein_Cre06.g258733.t2.1 → cplx_x(1134) | several | - | - | -
enzymeForm_IPMS_cplx_x(1134) | 1.02472 cplx_x(1134) → enzyme_IPMS | several | - | - | -
enzymeForm_IPMS_rev_cplx_x(1134) | 1.02472 cplx_x(1134) → enzyme_IPMS_rev | several | - | - | -
cplxForm_x(1438) | protein_Cre13.g578451.t1.1 → cplx_x(1438) | several | - | - | -
enzymeForm_LEUTL_cplx_x(1438) | 0.708922 cplx_x(1438) → enzyme_LEUTL | several | - | - | -
enzymeForm_LEUTL_rev_cplx_x(1438) | 0.708922 cplx_x(1438) → enzyme_LEUTL_rev | several | - | - | -
cplxForm_x(1437) | protein_Cre06.g293582.t1.1 → cplx_x(1437) | several | - | - | -
enzymeForm_LEUTL_cplx_x(1437) | 1.1959 cplx_x(1437) → enzyme_LEUTL | several | - | - | -
enzymeForm_LEUTL_rev_cplx_x(1437) | 1.1959 cplx_x(1437) → enzyme_LEUTL_rev | several | - | - | -
cplxForm_x(1440) | protein_Cre12.g537100.t1.2 → cplx_x(1440) | several | - | - | -
enzymeForm_VALTL_cplx_x(1440) | 0.568113 cplx_x(1440) → enzyme_VALTL | several | - | - | -
enzymeForm_VALTL_rev_cplx_x(1440) | 0.568113 cplx_x(1440) → enzyme_VALTL_rev | several | - | - | -
cplxForm_x(1439) | protein_Cre07.g350500.t1.2 → cplx_x(1439) | several | - | - | -
enzymeForm_VALTL_cplx_x(1439) | 0.697547 cplx_x(1439) → enzyme_VALTL | several | - | - | -
enzymeForm_VALTL_rev_cplx_x(1439) | 0.697547 cplx_x(1439) → enzyme_VALTL_rev | several | - | - | -
cplxForm_x(1441) | protein_Cre16.g689871.t1.1 → cplx_x(1441) | several | - | - | -
enzymeForm_ILETLm_cplx_x(1441) | 0.663174 cplx_x(1441) → enzyme_ILETLm | several | - | - | -
enzymeForm_ILETLm_rev_cplx_x(1441) | 0.663174 cplx_x(1441) → enzyme_ILETLm_rev | several | - | - | -
cplxForm_x(1443) | protein_Cre16.g684550.t1.1 → cplx_x(1443) | several | - | - | -
enzymeForm_HMNO_cplx_x(1443) | 2.60298 cplx_x(1443) → enzyme_HMNO | several | - | - | -
enzymeForm_HMNO_rev_cplx_x(1443) | 2.60298 cplx_x(1443) → enzyme_HMNO_rev | several | - | - | -
cplxForm_x(1442) | protein_Cre14.g630859.t1.1 → cplx_x(1442) | several | - | - | -
enzymeForm_HMNO_cplx_x(1442) | 1.44483 cplx_x(1442) → enzyme_HMNO | several | - | - | -
enzymeForm_HMNO_rev_cplx_x(1442) | 1.44483 cplx_x(1442) → enzyme_HMNO_rev | several | - | - | -
cplxForm_x(1444) | protein_Cre04.g228350.t1.1 → cplx_x(1444) | several | - | - | -
enzymeForm_DHRT_2mbcoa_cplx_x(1444) | 1.05702 cplx_x(1444) → enzyme_DHRT_2mbcoa | several | - | - | -
enzymeForm_DHRT_2mbcoa_rev_cplx_x(1444) | 1.05702 cplx_x(1444) → enzyme_DHRT_2mbcoa_rev | several | - | - | -
enzymeForm_DHRT_ibcoa_cplx_x(1444) | 1.05702 cplx_x(1444) → enzyme_DHRT_ibcoa | several | - | - | -
enzymeForm_DHRT_ibcoa_rev_cplx_x(1444) | 1.05702 cplx_x(1444) → enzyme_DHRT_ibcoa_rev | several | - | - | -
enzymeForm_DHRT_ivcoa_cplx_x(1444) | 1.05702 cplx_x(1444) → enzyme_DHRT_ivcoa | several | - | - | -
enzymeForm_DHRT_ivcoa_rev_cplx_x(1444) | 1.05702 cplx_x(1444) → enzyme_DHRT_ivcoa_rev | several | - | - | -
enzymeForm_OIVD3m_cplx_x(1444) | 1.05702 cplx_x(1444) → enzyme_OIVD3m | several | - | - | -
enzymeForm_OIVD3m_rev_cplx_x(1444) | 1.05702 cplx_x(1444) → enzyme_OIVD3m_rev | several | - | - | -
cplxForm_x(1445) | protein_Cre12.g485550.t1.2 → cplx_x(1445) | several | - | - | -
enzymeForm_HMGL_cplx_x(1445) | 1.55544 cplx_x(1445) → enzyme_HMGL | several | - | - | -
enzymeForm_HMGL_rev_cplx_x(1445) | 1.55544 cplx_x(1445) → enzyme_HMGL_rev | several | - | - | -
cplxForm_x(1447)x(1446) | protein_Cre03.g181200.t1.2 + protein_Cre06.g278098.t1.1 → cplx_x(1447)x(1446) | several | - | - | -
enzymeForm_MCTC_cplx_x(1447)x(1446) | 0.554977 cplx_x(1447)x(1446) → enzyme_MCTC | several | - | - | -
enzymeForm_MCTC_rev_cplx_x(1447)x(1446) | 0.554977 cplx_x(1447)x(1446) → enzyme_MCTC_rev | several | - | - | -
cplxForm_x(1448) | protein_Cre16.g678850.t1.1 → cplx_x(1448) | several | - | - | -
enzymeForm_MHGS_cplx_x(1448) | 0.93524 cplx_x(1448) → enzyme_MHGS | several | - | - | -
enzymeForm_MHGS_rev_cplx_x(1448) | 0.93524 cplx_x(1448) → enzyme_MHGS_rev | several | - | - | -
cplxForm_x(1450)x(1449) | protein_Cre06.g311050.t1.2 + protein_Cre12.g539900.t1.1 → cplx_x(1450)x(1449) | several | - | - | -
enzymeForm_MOD_cplx_x(1450)x(1449) | 0.744623 cplx_x(1450)x(1449) → enzyme_MOD | several | - | - | -
enzymeForm_MOD_rev_cplx_x(1450)x(1449) | 0.744623 cplx_x(1450)x(1449) → enzyme_MOD_rev | several | - | - | -
enzymeForm_MOD_2mbdhl_cplx_x(1450)x(1449) | 0.744623 cplx_x(1450)x(1449) → enzyme_MOD_2mbdhl | several | - | - | -
enzymeForm_MOD_2mbdhl_rev_cplx_x(1450)x(1449) | 0.744623 cplx_x(1450)x(1449) → enzyme_MOD_2mbdhl_rev | several | - | - | -
enzymeForm_MOD_2mhop_cplx_x(1450)x(1449) | 0.744623 cplx_x(1450)x(1449) → enzyme_MOD_2mhop | several | - | - | -
enzymeForm_MOD_2mhop_rev_cplx_x(1450)x(1449) | 0.744623 cplx_x(1450)x(1449) → enzyme_MOD_2mhop_rev | several | - | - | -
enzymeForm_MOD_3mhtpp_cplx_x(1450)x(1449) | 0.744623 cplx_x(1450)x(1449) → enzyme_MOD_3mhtpp | several | - | - | -
enzymeForm_MOD_3mhtpp_rev_cplx_x(1450)x(1449) | 0.744623 cplx_x(1450)x(1449) → enzyme_MOD_3mhtpp_rev | several | - | - | -